One subsystem of 592026.3 (emmamglass/ProbioticsAndWomensHealth), a genome-scale metabolic model of Catonella morbi ATCC 51271: 4 reactions and 5 genes.
The model file names no subsystems; reactions are grouped by the subsystem or pathway that their identifiers have in BiGG, VMH, KEGG or MetaCyc, so a group may be only a fragment of its pathway.
Identifiers like lmu:LBLM1_00430 are KEGG genes, often of other species, which seem to stand in for this genome's matching genes.

1. D-Arabino-Hex-3-Ulose-6-Phosphate Isomerase, EC 5.3.1.27
   D-arabino-6-Phospho-hex-3-ulose <=> D-fructose-6-phosphate  (cytosol)
   Genes: lmu:LBLM1_00430

2. Phosphofructokinase, EC 2.7.1.11
   ATP + D-fructose-6-phosphate <=> D-fructose-1,6-bisphosphate + ADP + H+  (cytosol)
   Genes: adc:FOC79_08210

3. (2S)-Lactyl-2-Diphospho-5'-Guanosine:7,8-Didemethyl-8-Hydroxy-5-Deazariboflavin Lactylphosphotransferase, EC 2.7.8.28
   7,8-didemethyl-8-hydroxy-5-deazariboflavin + lactyl-(2)-diphospho-(5')-guanosine => 10-[(2S,3S,4R)-5-{[(1S)-1-carboxylatoethyl phosphonato]oxy}-2,3,4-trihydroxypentyl]-8-hydroxy- 2,4-dioxo-2H,3H,4H,10H-pyrimido[4,5-b]quinolin-3-ide + H+ + GMP  (cytosol)
   Genes: gah:GAH_01892

4. 5,10-methylenetetrahydromethanopterin:glycine hydroxymethyltransferase, EC 2.1.2.-, 2.1.2.1
   H4MPT + L-Serine <=> 5,10-Methylenetetrahydromethanopterin + H2O + Glycine  (cytosol)
   Genes: fnc:HMPREF0946_01282 or adc:FOC79_01640

Genes: lmu:LBLM1_00430, adc:FOC79_08210, gah:GAH_01892, fnc:HMPREF0946_01282, adc:FOC79_01640

Subsystem: Methane metabolism